A KEGG organism pathway
Organism: Eurytemora carolleeae (Eukaryotes > Animals > other Arthropods > Crustaceans)
Genes are placed on KEGG's reference pathway by orthology. The organism may not use every step.

Reaction sequence 1
1) Palmitoyl-CoA => trans-Hexadec-2-enoyl-CoA. Palmitoyl-CoA + FAD <=> trans-Hexadec-2-enoyl-CoA + FADH2 (R01279, EC 1.3.3.6, 1.3.8.7, 1.3.8.8, 1.3.8.9). Catalysed by acyl-CoA oxidase: 111698136, 111699835, 111707089, 111707190, 111715823; acyl-CoA dehydrogenase: Mcad (111695630), 111707888; long-chain-acyl-CoA dehydrogenase: 111695631, 111696514; very long chain acyl-CoA dehydrogenase: 111695316.
2) trans-Hexadec-2-enoyl-CoA <=> (S)-3-Hydroxyhexadecanoyl-CoA. (S)-3-Hydroxyhexadecanoyl-CoA <=> trans-Hexadec-2-enoyl-CoA + H2O (R04738, EC 4.2.1.17). Catalysed by enoyl-CoA hydratase: Echs1 (111702383); enoyl-CoA hydratase / long-chain 3-hydroxyacyl-CoA dehydrogenase: Mtpalpha (111710504).
3) (S)-3-Hydroxyhexadecanoyl-CoA <=> 3-Oxopalmitoyl-CoA. (S)-3-Hydroxyhexadecanoyl-CoA + NAD+ <=> 3-Oxopalmitoyl-CoA + NADH + H+ (R04737, EC 1.1.1.211, 1.1.1.35). Catalysed by 3-hydroxyacyl-CoA dehydrogenase: 111705078, 111715616; enoyl-CoA hydratase / long-chain 3-hydroxyacyl-CoA dehydrogenase: Mtpalpha.
4) 3-Oxopalmitoyl-CoA <=> Tetradecanoyl-CoA + Acetyl-CoA. Tetradecanoyl-CoA + Acetyl-CoA <=> CoA + 3-Oxopalmitoyl-CoA (R03991, EC 2.3.1.16). Catalysed by acetyl-CoA acyltransferase 2: yip2 (111713155); acetyl-CoA acyltransferase: Mtpbeta (111700809).
5) Tetradecanoyl-CoA => trans-Tetradec-2-enoyl-CoA. Tetradecanoyl-CoA + FAD <=> trans-Tetradec-2-enoyl-CoA + FADH2 (R03990, EC 1.3.3.6, 1.3.8.7, 1.3.8.8, 1.3.8.9). Catalysed by acyl-CoA oxidase: 111698136, 111699835, 111707089, 111707190, 111715823; acyl-CoA dehydrogenase: Mcad, 111707888; long-chain-acyl-CoA dehydrogenase: 111695631, 111696514; very long chain acyl-CoA dehydrogenase: 111695316.
6) trans-Tetradec-2-enoyl-CoA <=> (S)-3-Hydroxytetradecanoyl-CoA. (S)-3-Hydroxytetradecanoyl-CoA <=> trans-Tetradec-2-enoyl-CoA + H2O (R04740, EC 4.2.1.17). Catalysed by enoyl-CoA hydratase: Echs1; enoyl-CoA hydratase / long-chain 3-hydroxyacyl-CoA dehydrogenase: Mtpalpha.
7) (S)-3-Hydroxytetradecanoyl-CoA <=> 3-Oxotetradecanoyl-CoA. (S)-3-Hydroxytetradecanoyl-CoA + NAD+ <=> 3-Oxotetradecanoyl-CoA + NADH (R04739, EC 1.1.1.211, 1.1.1.35). Catalysed by 3-hydroxyacyl-CoA dehydrogenase: 111705078, 111715616; enoyl-CoA hydratase / long-chain 3-hydroxyacyl-CoA dehydrogenase: Mtpalpha.
8) 3-Oxotetradecanoyl-CoA <=> Lauroyl-CoA + Acetyl-CoA. Lauroyl-CoA + Acetyl-CoA <=> CoA + 3-Oxotetradecanoyl-CoA (R03858, EC 2.3.1.16). Catalysed by acetyl-CoA acyltransferase 2: yip2; acetyl-CoA acyltransferase: Mtpbeta.
9) Lauroyl-CoA => 2-trans-Dodecenoyl-CoA. Lauroyl-CoA + FAD <=> 2-trans-Dodecenoyl-CoA + FADH2 (R03857, EC 1.3.3.6, 1.3.8.7, 1.3.8.8). Catalysed by acyl-CoA oxidase: 111698136, 111699835, 111707089, 111707190, 111715823; acyl-CoA dehydrogenase: Mcad, 111707888; long-chain-acyl-CoA dehydrogenase: 111695631, 111696514.
10) 2-trans-Dodecenoyl-CoA <=> (S)-3-Hydroxydodecanoyl-CoA. (S)-3-Hydroxydodecanoyl-CoA <=> 2-trans-Dodecenoyl-CoA + H2O (R04170, EC 4.2.1.17). Catalysed by enoyl-CoA hydratase: Echs1; enoyl-CoA hydratase / long-chain 3-hydroxyacyl-CoA dehydrogenase: Mtpalpha.
11) (S)-3-Hydroxydodecanoyl-CoA <=> 3-Oxododecanoyl-CoA. (S)-3-Hydroxydodecanoyl-CoA + NAD+ <=> 3-Oxododecanoyl-CoA + NADH + H+ (R04741, EC 1.1.1.211, 1.1.1.35). Catalysed by 3-hydroxyacyl-CoA dehydrogenase: 111705078, 111715616; enoyl-CoA hydratase / long-chain 3-hydroxyacyl-CoA dehydrogenase: Mtpalpha.
12) 3-Oxododecanoyl-CoA <=> Decanoyl-CoA + Acetyl-CoA. Decanoyl-CoA + Acetyl-CoA <=> CoA + 3-Oxododecanoyl-CoA (R04742, EC 2.3.1.16). Catalysed by acetyl-CoA acyltransferase 2: yip2; acetyl-CoA acyltransferase: Mtpbeta.
13) Decanoyl-CoA => trans-Dec-2-enoyl-CoA. Decanoyl-CoA + FAD <=> trans-Dec-2-enoyl-CoA + FADH2 (R04754, EC 1.3.3.6, 1.3.8.7, 1.3.8.8). Catalysed by acyl-CoA oxidase: 111698136, 111699835, 111707089, 111707190, 111715823; acyl-CoA dehydrogenase: Mcad, 111707888; long-chain-acyl-CoA dehydrogenase: 111695631, 111696514.
14) trans-Dec-2-enoyl-CoA <=> (S)-Hydroxydecanoyl-CoA. (S)-Hydroxydecanoyl-CoA <=> trans-Dec-2-enoyl-CoA + H2O (R04744, EC 4.2.1.17). Catalysed by enoyl-CoA hydratase: Echs1; enoyl-CoA hydratase / long-chain 3-hydroxyacyl-CoA dehydrogenase: Mtpalpha.
15) (S)-Hydroxydecanoyl-CoA <=> 3-Oxodecanoyl-CoA. (S)-Hydroxydecanoyl-CoA + NAD+ <=> 3-Oxodecanoyl-CoA + NADH + H+ (R04743, EC 1.1.1.211, 1.1.1.35). Catalysed by 3-hydroxyacyl-CoA dehydrogenase: 111705078, 111715616; enoyl-CoA hydratase / long-chain 3-hydroxyacyl-CoA dehydrogenase: Mtpalpha.
16) 3-Oxodecanoyl-CoA <=> Octanoyl-CoA + Acetyl-CoA. Octanoyl-CoA + Acetyl-CoA <=> CoA + 3-Oxodecanoyl-CoA (R03778, EC 2.3.1.16). Catalysed by acetyl-CoA acyltransferase 2: yip2; acetyl-CoA acyltransferase: Mtpbeta.
17) Octanoyl-CoA => trans-Oct-2-enoyl-CoA. Octanoyl-CoA + FAD <=> trans-Oct-2-enoyl-CoA + FADH2 (R03777, EC 1.3.3.6, 1.3.8.7, 1.3.8.8). Catalysed by acyl-CoA oxidase: 111698136, 111699835, 111707089, 111707190, 111715823; acyl-CoA dehydrogenase: Mcad, 111707888; long-chain-acyl-CoA dehydrogenase: 111695631, 111696514.
18) trans-Oct-2-enoyl-CoA <=> (S)-3-Hydroxyoctanoyl-CoA. (S)-3-Hydroxyoctanoyl-CoA <=> trans-Oct-2-enoyl-CoA + H2O (R04746, EC 4.2.1.17). Catalysed by enoyl-CoA hydratase: Echs1; enoyl-CoA hydratase / long-chain 3-hydroxyacyl-CoA dehydrogenase: Mtpalpha.
19) (S)-3-Hydroxyoctanoyl-CoA <=> 3-Oxooctanoyl-CoA. (S)-3-Hydroxyoctanoyl-CoA + NAD+ <=> 3-Oxooctanoyl-CoA + NADH + H+ (R04745, EC 1.1.1.211, 1.1.1.35). Catalysed by 3-hydroxyacyl-CoA dehydrogenase: 111705078, 111715616; enoyl-CoA hydratase / long-chain 3-hydroxyacyl-CoA dehydrogenase: Mtpalpha.
20) 3-Oxooctanoyl-CoA <=> Hexanoyl-CoA + Acetyl-CoA. Hexanoyl-CoA + Acetyl-CoA <=> CoA + 3-Oxooctanoyl-CoA (R04747, EC 2.3.1.16). Catalysed by acetyl-CoA acyltransferase 2: yip2; acetyl-CoA acyltransferase: Mtpbeta.
21) Hexanoyl-CoA => trans-Hex-2-enoyl-CoA. Hexanoyl-CoA + FAD <=> trans-Hex-2-enoyl-CoA + FADH2 (R04751, EC 1.3.3.6, 1.3.8.1, 1.3.8.7, 1.3.8.8). Catalysed by acyl-CoA oxidase: 111698136, 111699835, 111707089, 111707190, 111715823; butyryl-CoA dehydrogenase: Arc42 (111705532); acyl-CoA dehydrogenase: Mcad, 111707888; long-chain-acyl-CoA dehydrogenase: 111695631, 111696514.
22) trans-Hex-2-enoyl-CoA <=> (S)-Hydroxyhexanoyl-CoA. (S)-Hydroxyhexanoyl-CoA <=> trans-Hex-2-enoyl-CoA + H2O (R04749, EC 4.2.1.17). Catalysed by enoyl-CoA hydratase: Echs1; enoyl-CoA hydratase / long-chain 3-hydroxyacyl-CoA dehydrogenase: Mtpalpha.
23) (S)-Hydroxyhexanoyl-CoA <=> 3-Oxohexanoyl-CoA. (S)-Hydroxyhexanoyl-CoA + NAD+ <=> 3-Oxohexanoyl-CoA + NADH + H+ (R04748, EC 1.1.1.211, 1.1.1.35). Catalysed by 3-hydroxyacyl-CoA dehydrogenase: 111705078, 111715616; enoyl-CoA hydratase / long-chain 3-hydroxyacyl-CoA dehydrogenase: Mtpalpha.
24) 3-Oxohexanoyl-CoA <=> Butanoyl-CoA + Acetyl-CoA. Acetyl-CoA + Butanoyl-CoA <=> CoA + 3-Oxohexanoyl-CoA (R01177, EC 2.3.1.16, 2.3.1.9). Catalysed by acetyl-CoA C-acetyltransferase: Acat2 (111697432), 111703473, Acat1 (111713389); acetyl-CoA acyltransferase 2: yip2; acetyl-CoA acyltransferase: Mtpbeta.
25) Butanoyl-CoA <=> Crotonoyl-CoA. Butanoyl-CoA + FAD <=> FADH2 + Crotonoyl-CoA (R01175, EC 1.3.3.6, 1.3.8.1, 1.3.8.7). Catalysed by acyl-CoA oxidase: 111698136, 111699835, 111707089, 111707190, 111715823; butyryl-CoA dehydrogenase: Arc42; acyl-CoA dehydrogenase: Mcad, 111707888.
26) Crotonoyl-CoA <=> (S)-3-Hydroxybutanoyl-CoA. (S)-3-Hydroxybutanoyl-CoA <=> Crotonoyl-CoA + H2O (R03026, EC 4.2.1.17). Catalysed by enoyl-CoA hydratase: Echs1; enoyl-CoA hydratase / long-chain 3-hydroxyacyl-CoA dehydrogenase: Mtpalpha.
27) (S)-3-Hydroxybutanoyl-CoA <=> Acetoacetyl-CoA. (S)-3-Hydroxybutanoyl-CoA + NAD+ <=> Acetoacetyl-CoA + NADH + H+ (R01975, EC 1.1.1.35). Catalysed by 3-hydroxyacyl-CoA dehydrogenase: 111705078, 111715616.
28) Acetoacetyl-CoA <=> Acetyl-CoA. 2 Acetyl-CoA <=> CoA + Acetoacetyl-CoA (R00238, EC 2.3.1.16, 2.3.1.9). Catalysed by acetyl-CoA C-acetyltransferase: Acat2, 111703473, Acat1; acetyl-CoA acyltransferase 2: yip2; acetyl-CoA acyltransferase: Mtpbeta.

Reaction sequence 2
1) Acyl-CoA + Acetyl-CoA => 3-Oxoacyl-CoA. Acyl-CoA + Acetyl-CoA <=> CoA + 3-Oxoacyl-CoA (R00391, EC 2.3.1.16). Catalysed by acetyl-CoA acyltransferase 2: yip2; acetyl-CoA acyltransferase: Mtpbeta.
2) 3-Oxoacyl-CoA => (3S)-3-Hydroxyacyl-CoA. (3S)-3-Hydroxyacyl-CoA + NAD+ <=> 3-Oxoacyl-CoA + NADH + H+ (R01778, EC 1.1.1.211, 1.1.1.35). Catalysed by 3-hydroxyacyl-CoA dehydrogenase: 111705078, 111715616; enoyl-CoA hydratase / long-chain 3-hydroxyacyl-CoA dehydrogenase: Mtpalpha.
3) (3S)-3-Hydroxyacyl-CoA => trans-2,3-Dehydroacyl-CoA. (3S)-3-Hydroxyacyl-CoA <=> trans-2,3-Dehydroacyl-CoA + H2O (R02685, EC 4.2.1.17). Catalysed by enoyl-CoA hydratase: Echs1; enoyl-CoA hydratase / long-chain 3-hydroxyacyl-CoA dehydrogenase: Mtpalpha.
4) trans-2,3-Dehydroacyl-CoA => Acyl-CoA. Acyl-CoA + NADP+ <=> trans-2,3-Dehydroacyl-CoA + NADPH + H+ (R07162, EC 1.3.1.38). Catalysed by mitochondrial enoyl-[acyl-carrier protein] reductase / trans-2-enoyl-CoA reductase: 111716372.
5) From the substrate of step 1: Butanoyl-CoA + Acetyl-CoA <=> 3-Oxohexanoyl-CoA. Reaction R01177 (Acat2, 111703473, Acat1, yip2, Mtpbeta), as in step 24 of reaction sequence 1.
6) 3-Oxohexanoyl-CoA <=> (S)-Hydroxyhexanoyl-CoA. Reaction R04748 (111705078, 111715616, Mtpalpha), as in step 23 of reaction sequence 1.
7) (S)-Hydroxyhexanoyl-CoA <=> trans-Hex-2-enoyl-CoA. Reaction R04749 (Echs1, Mtpalpha), as in step 22 of reaction sequence 1.
8) trans-Hex-2-enoyl-CoA => Hexanoyl-CoA. trans-Hex-2-enoyl-CoA + NADPH + H+ <=> Hexanoyl-CoA + NADP+ (R06985, EC 1.3.1.38). Catalysed by mitochondrial enoyl-[acyl-carrier protein] reductase / trans-2-enoyl-CoA reductase: 111716372.
9) Hexanoyl-CoA + Acetyl-CoA <=> 3-Oxooctanoyl-CoA. Reaction R04747 (yip2, Mtpbeta), as in step 20 of reaction sequence 1.
10) 3-Oxooctanoyl-CoA <=> (S)-3-Hydroxyoctanoyl-CoA. Reaction R04745 (111705078, 111715616, Mtpalpha), as in step 19 of reaction sequence 1.
11) (S)-3-Hydroxyoctanoyl-CoA <=> trans-Oct-2-enoyl-CoA. Reaction R04746 (Echs1, Mtpalpha), as in step 18 of reaction sequence 1.
12) trans-Oct-2-enoyl-CoA => Octanoyl-CoA. Octanoyl-CoA + NADP+ <=> trans-Oct-2-enoyl-CoA + NADPH + H+ (R03776, EC 1.3.1.38). Catalysed by mitochondrial enoyl-[acyl-carrier protein] reductase / trans-2-enoyl-CoA reductase: 111716372.
13) Octanoyl-CoA + Acetyl-CoA <=> 3-Oxodecanoyl-CoA. Reaction R03778 (yip2, Mtpbeta), as in step 16 of reaction sequence 1.
14) 3-Oxodecanoyl-CoA <=> (S)-Hydroxydecanoyl-CoA. Reaction R04743 (111705078, 111715616, Mtpalpha), as in step 15 of reaction sequence 1.
15) (S)-Hydroxydecanoyl-CoA <=> trans-Dec-2-enoyl-CoA. Reaction R04744 (Echs1, Mtpalpha), as in step 14 of reaction sequence 1.
16) trans-Dec-2-enoyl-CoA => Decanoyl-CoA. Decanoyl-CoA + NADP+ <=> trans-Dec-2-enoyl-CoA + NADPH + H+ (R04753, EC 1.3.1.38). Catalysed by mitochondrial enoyl-[acyl-carrier protein] reductase / trans-2-enoyl-CoA reductase: 111716372.
17) Decanoyl-CoA + Acetyl-CoA <=> 3-Oxododecanoyl-CoA. Reaction R04742 (yip2, Mtpbeta), as in step 12 of reaction sequence 1.
18) 3-Oxododecanoyl-CoA <=> (S)-3-Hydroxydodecanoyl-CoA. Reaction R04741 (111705078, 111715616, Mtpalpha), as in step 11 of reaction sequence 1.
19) (S)-3-Hydroxydodecanoyl-CoA <=> 2-trans-Dodecenoyl-CoA. Reaction R04170 (Echs1, Mtpalpha), as in step 10 of reaction sequence 1.
20) 2-trans-Dodecenoyl-CoA => Lauroyl-CoA. Lauroyl-CoA + NADP+ <=> 2-trans-Dodecenoyl-CoA + NADPH + H+ (R03856, EC 1.3.1.38). Catalysed by mitochondrial enoyl-[acyl-carrier protein] reductase / trans-2-enoyl-CoA reductase: 111716372.
21) Lauroyl-CoA + Acetyl-CoA <=> 3-Oxotetradecanoyl-CoA. Reaction R03858 (yip2, Mtpbeta), as in step 8 of reaction sequence 1.
22) 3-Oxotetradecanoyl-CoA <=> (S)-3-Hydroxytetradecanoyl-CoA. Reaction R04739 (111705078, 111715616, Mtpalpha), as in step 7 of reaction sequence 1.
23) (S)-3-Hydroxytetradecanoyl-CoA <=> trans-Tetradec-2-enoyl-CoA. Reaction R04740 (Echs1, Mtpalpha), as in step 6 of reaction sequence 1.
24) trans-Tetradec-2-enoyl-CoA => Tetradecanoyl-CoA. Tetradecanoyl-CoA + NADP+ <=> trans-Tetradec-2-enoyl-CoA + NADPH + H+ (R03989, EC 1.3.1.38). Catalysed by mitochondrial enoyl-[acyl-carrier protein] reductase / trans-2-enoyl-CoA reductase: 111716372.
25) Tetradecanoyl-CoA + Acetyl-CoA <=> 3-Oxopalmitoyl-CoA. Reaction R03991 (yip2, Mtpbeta), as in step 4 of reaction sequence 1.
26) 3-Oxopalmitoyl-CoA <=> (S)-3-Hydroxyhexadecanoyl-CoA. Reaction R04737 (111705078, 111715616, Mtpalpha), as in step 3 of reaction sequence 1.
27) (S)-3-Hydroxyhexadecanoyl-CoA <=> trans-Hexadec-2-enoyl-CoA. Reaction R04738 (Echs1, Mtpalpha), as in step 2 of reaction sequence 1.
28) trans-Hexadec-2-enoyl-CoA => Palmitoyl-CoA. Palmitoyl-CoA + NADP+ <=> trans-Hexadec-2-enoyl-CoA + NADPH + H+ (R01278, EC 1.3.1.38). Catalysed by mitochondrial enoyl-[acyl-carrier protein] reductase / trans-2-enoyl-CoA reductase: 111716372.

Reaction sequence 3
1) (6Z,9Z,12Z,15Z,18Z,21Z)-Tetracosahexaenoyl-CoA => (2E,6Z,9Z,12Z,15Z,18Z,21Z)-Tetracosaheptaenoyl-CoA. (6Z,9Z,12Z,15Z,18Z,21Z)-Tetracosahexaenoyl-CoA + Oxygen <=> (2E,6Z,9Z,12Z,15Z,18Z,21Z)-Tetracosaheptaenoyl-CoA + Hydrogen peroxide (R07934, EC 1.3.3.6). Catalysed by acyl-CoA oxidase: 111698136, 111699835, 111707089, 111707190, 111715823.
2) (2E,6Z,9Z,12Z,15Z,18Z,21Z)-Tetracosaheptaenoyl-CoA => (3R,6Z,9Z,12Z,15Z,18Z,21Z)-3-Hydroxytetracosahexaenoyl-CoA. (3R,6Z,9Z,12Z,15Z,18Z,21Z)-3-Hydroxytetracosahexaenoyl-CoA <=> (2E,6Z,9Z,12Z,15Z,18Z,21Z)-Tetracosaheptaenoyl-CoA + H2O (R07935, EC 4.2.1.119). Catalysed by (3R)-3-hydroxyacyl-CoA dehydrogenase / 3a,7a,12a-trihydroxy-5b-cholest-24-enoyl-CoA hydratase / enoyl-CoA hydratase 2: Mfe2 (111696524).
3) (3R,6Z,9Z,12Z,15Z,18Z,21Z)-3-Hydroxytetracosahexaenoyl-CoA => (6Z,9Z,12Z,15Z,18Z,21Z)-3-Oxotetracosahexaenoyl-CoA. (3R,6Z,9Z,12Z,15Z,18Z,21Z)-3-Hydroxytetracosahexaenoyl-CoA + NAD+ <=> (6Z,9Z,12Z,15Z,18Z,21Z)-3-Oxotetracosahexaenoyl-CoA + NADH + H+ (R07936, EC 1.1.1.-). Catalysed by (3R)-3-hydroxyacyl-CoA dehydrogenase / 3a,7a,12a-trihydroxy-5b-cholest-24-enoyl-CoA hydratase / enoyl-CoA hydratase 2: Mfe2.
4) (6Z,9Z,12Z,15Z,18Z,21Z)-3-Oxotetracosahexaenoyl-CoA => (4Z,7Z,10Z,13Z,16Z,19Z)-Docosahexaenoyl-CoA. (4Z,7Z,10Z,13Z,16Z,19Z)-Docosahexaenoyl-CoA + Acetyl-CoA <=> CoA + (6Z,9Z,12Z,15Z,18Z,21Z)-3-Oxotetracosahexaenoyl-CoA (R07937, EC 2.3.1.176). Catalysed by sterol carrier protein 2: 111703303.
5) New starting compound: (6Z,9Z,12Z,15Z,18Z)-Tetracosapentaenoyl-CoA => (2E,6Z,9Z,12Z,15Z,18Z)-Tetracosahexaenoyl-CoA. (6Z,9Z,12Z,15Z,18Z)-Tetracosapentaenoyl-CoA + Oxygen <=> (2E,6Z,9Z,12Z,15Z,18Z)-Tetracosahexaenoyl-CoA + Hydrogen peroxide (R07950, EC 1.3.3.6). Catalysed by acyl-CoA oxidase: 111698136, 111699835, 111707089, 111707190, 111715823.
6) (2E,6Z,9Z,12Z,15Z,18Z)-Tetracosahexaenoyl-CoA => (3R,6Z,9Z,12Z,15Z,18Z)-3-Hydroxytetracosapentaenoyl-CoA. (3R,6Z,9Z,12Z,15Z,18Z)-3-Hydroxytetracosapentaenoyl-CoA <=> (2E,6Z,9Z,12Z,15Z,18Z)-Tetracosahexaenoyl-CoA + H2O (R07951, EC 4.2.1.119). Catalysed by (3R)-3-hydroxyacyl-CoA dehydrogenase / 3a,7a,12a-trihydroxy-5b-cholest-24-enoyl-CoA hydratase / enoyl-CoA hydratase 2: Mfe2.
7) (3R,6Z,9Z,12Z,15Z,18Z)-3-Hydroxytetracosapentaenoyl-CoA => (6Z,9Z,12Z,15Z,18Z)-3-Oxotetracosapentaenoyl-CoA. (3R,6Z,9Z,12Z,15Z,18Z)-3-Hydroxytetracosapentaenoyl-CoA + NAD+ <=> (6Z,9Z,12Z,15Z,18Z)-3-Oxotetracosapentaenoyl-CoA + NADH + H+ (R07952, EC 1.1.1.-). Catalysed by (3R)-3-hydroxyacyl-CoA dehydrogenase / 3a,7a,12a-trihydroxy-5b-cholest-24-enoyl-CoA hydratase / enoyl-CoA hydratase 2: Mfe2.
8) (6Z,9Z,12Z,15Z,18Z)-3-Oxotetracosapentaenoyl-CoA => (4Z,7Z,10Z,13Z,16Z)-Docosapentaenoyl-CoA. (4Z,7Z,10Z,13Z,16Z)-Docosapentaenoyl-CoA + Acetyl-CoA <=> CoA + (6Z,9Z,12Z,15Z,18Z)-3-Oxotetracosapentaenoyl-CoA (R07953, EC 2.3.1.176). Catalysed by sterol carrier protein 2: 111703303.

Reaction sequence 4 (genes listed for only part of it)
1) Acetyl-CoA => Malonyl-CoA. ATP + Acetyl-CoA + HCO3- <=> ADP + Orthophosphate + Malonyl-CoA (R00742, EC 6.4.1.2). Catalysed by acetyl-CoA carboxylase / biotin carboxylase 1: ACC (111698777).
2) Malonyl-CoA => Malonyl-[acyl-carrier protein]. Malonyl-CoA + Acyl-carrier protein <=> CoA + Malonyl-[acyl-carrier protein] (R01626, EC 2.3.1.39). Catalysed by [acyl-carrier-protein] S-malonyltransferase: beg (111710539).
3) From the substrate of step 1: Acetyl-CoA => Acetyl-[acyl-carrier protein]. Reaction R01624. No gene is listed for this step.
4) Acetyl-[acyl-carrier protein] + Malonyl-[acyl-carrier protein] => Acetoacetyl-[acp]. Acetyl-[acyl-carrier protein] + Malonyl-[acyl-carrier protein] <=> Acetoacetyl-[acp] + CO2 + Acyl-carrier protein (R04355, EC 2.3.1.179). Catalysed by 3-oxoacyl-[acyl-carrier-protein] synthase II: 111711883.

Further reactions
  But-2-enoyl-[acyl-carrier protein] => Butyryl-[acp]. Butyryl-[acp] + NADP+ <=> But-2-enoyl-[acyl-carrier protein] + NADPH + H+ (R04430, EC 1.3.1.-). Catalysed by mitochondrial enoyl-[acyl-carrier protein] reductase / trans-2-enoyl-CoA reductase: 111716372.
  Butyryl-[acp] + Malonyl-[acyl-carrier protein] => 3-Oxohexanoyl-[acp]. Butyryl-[acp] + Malonyl-[acyl-carrier protein] <=> 3-Oxohexanoyl-[acp] + CO2 + Acyl-carrier protein (R04952, EC 2.3.1.179). Catalysed by 3-oxoacyl-[acyl-carrier-protein] synthase II: 111711883.
  trans-Hex-2-enoyl-[acp] => Hexanoyl-[acp]. Hexanoyl-[acp] + NADP+ <=> trans-Hex-2-enoyl-[acp] + NADPH + H+ (R04956, EC 1.3.1.-). Catalysed by mitochondrial enoyl-[acyl-carrier protein] reductase / trans-2-enoyl-CoA reductase: 111716372.
  Hexanoyl-[acp] + Malonyl-[acyl-carrier protein] => 3-Oxooctanoyl-[acp]. Hexanoyl-[acp] + Malonyl-[acyl-carrier protein] <=> 3-Oxooctanoyl-[acp] + CO2 + Acyl-carrier protein (R04957, EC 2.3.1.179). Catalysed by 3-oxoacyl-[acyl-carrier-protein] synthase II: 111711883.
  trans-Oct-2-enoyl-[acp] => Octanoyl-[acp]. Octanoyl-[acp] + NADP+ <=> trans-Oct-2-enoyl-[acp] + NADPH + H+ (R04959, EC 1.3.1.-). Catalysed by mitochondrial enoyl-[acyl-carrier protein] reductase / trans-2-enoyl-CoA reductase: 111716372.
  Octanoyl-[acp] + Malonyl-[acyl-carrier protein] => 3-Oxodecanoyl-[acp]. Octanoyl-[acp] + Malonyl-[acyl-carrier protein] <=> 3-Oxodecanoyl-[acp] + CO2 + Acyl-carrier protein (R04960, EC 2.3.1.179). Catalysed by 3-oxoacyl-[acyl-carrier-protein] synthase II: 111711883.
  trans-Dec-2-enoyl-[acp] => Decanoyl-[acp]. Decanoyl-[acp] + NADP+ <=> trans-Dec-2-enoyl-[acp] + NADPH + H+ (R04962, EC 1.3.1.-). Catalysed by mitochondrial enoyl-[acyl-carrier protein] reductase / trans-2-enoyl-CoA reductase: 111716372.
  Decanoyl-[acp] + Malonyl-[acyl-carrier protein] => 3-Oxododecanoyl-[acp]. Decanoyl-[acp] + Malonyl-[acyl-carrier protein] <=> 3-Oxododecanoyl-[acp] + CO2 + Acyl-carrier protein (R04963, EC 2.3.1.179). Catalysed by 3-oxoacyl-[acyl-carrier-protein] synthase II: 111711883.
  trans-Dodec-2-enoyl-[acp] => Dodecanoyl-[acyl-carrier protein]. Dodecanoyl-[acyl-carrier protein] + NADP+ <=> trans-Dodec-2-enoyl-[acp] + NADPH + H+ (R04725, EC 1.3.1.-). Catalysed by mitochondrial enoyl-[acyl-carrier protein] reductase / trans-2-enoyl-CoA reductase: 111716372.
  Dodecanoyl-[acyl-carrier protein] + Malonyl-[acyl-carrier protein] => 3-Oxotetradecanoyl-[acp]. Dodecanoyl-[acyl-carrier protein] + Malonyl-[acyl-carrier protein] <=> 3-Oxotetradecanoyl-[acp] + CO2 + Acyl-carrier protein (R04726, EC 2.3.1.179). Catalysed by 3-oxoacyl-[acyl-carrier-protein] synthase II: 111711883.
  trans-Tetradec-2-enoyl-[acp] => Tetradecanoyl-[acp]. Tetradecanoyl-[acp] + NADP+ <=> trans-Tetradec-2-enoyl-[acp] + NADPH + H+ (R04967, EC 1.3.1.-). Catalysed by mitochondrial enoyl-[acyl-carrier protein] reductase / trans-2-enoyl-CoA reductase: 111716372.
  Tetradecanoyl-[acp] + Malonyl-[acyl-carrier protein] => 3-Oxohexadecanoyl-[acp]. Tetradecanoyl-[acp] + Malonyl-[acyl-carrier protein] <=> 3-Oxohexadecanoyl-[acp] + CO2 + Acyl-carrier protein (R04968, EC 2.3.1.179). Catalysed by 3-oxoacyl-[acyl-carrier-protein] synthase II: 111711883.
  trans-Hexadec-2-enoyl-[acp] => Hexadecanoyl-[acp]. Hexadecanoyl-[acp] + NADP+ <=> trans-Hexadec-2-enoyl-[acp] + NADPH + H+ (R04970, EC 1.3.1.-). Catalysed by mitochondrial enoyl-[acyl-carrier protein] reductase / trans-2-enoyl-CoA reductase: 111716372.
  Hexadecanoic acid => Palmitoyl-CoA. ATP + Hexadecanoic acid + CoA <=> AMP + Palmitoyl-CoA + Diphosphate (R01280, EC 6.2.1.3). Catalysed by long-chain-fatty-acid---CoA ligase: 111700955, 111712570, 111713221, 111714335, 111714853, 111715185, 111716076; long-chain-fatty-acid---CoA ligase: 111702791, 111703018, 111703021, 111703337, 111708711, 111710032.
  Hexadecanoyl-[acp] => 3-Oxostearoyl-[acp]. Hexadecanoyl-[acp] + Malonyl-[acyl-carrier protein] <=> 3-Oxostearoyl-[acp] + Acyl-carrier protein + CO2 (R07762, EC 2.3.1.179, 2.3.1.199). Catalysed by 3-oxoacyl-[acyl-carrier-protein] synthase II: 111711883; elongation of very long chain fatty acids protein 6: Baldspot (111705678).
  Palmitoyl-CoA => Hexadecanoic acid. Palmitoyl-CoA + H2O <=> CoA + Hexadecanoic acid (R01274, EC 3.1.2.22). Catalysed by palmitoyl-protein thioesterase: 111695003, 111704264, 111711441.
  Palmitoyl-CoA => 3-Oxostearoyl-CoA. Malonyl-CoA + Palmitoyl-CoA <=> 3-Oxostearoyl-CoA + CoA + CO2 (R07758, EC 2.3.1.199). Catalysed by elongation of very long chain fatty acids protein 6: Baldspot.
  3-Oxostearoyl-CoA => 3-Hydroxyoctadecanoyl-CoA. 3-Oxostearoyl-CoA + NADPH + H+ <=> 3-Hydroxyoctadecanoyl-CoA + NADP+ (R07759, EC 1.1.1.330). Catalysed by 17beta-estradiol 17-dehydrogenase / very-long-chain 3-oxoacyl-CoA reductase: 111696698, 111697975, 111715426.
  3-Hydroxyoctadecanoyl-CoA => (2E)-Octadecenoyl-CoA. 3-Hydroxyoctadecanoyl-CoA <=> (2E)-Octadecenoyl-CoA + H2O (R07760, EC 4.2.1.134). Catalysed by very-long-chain (3R)-3-hydroxyacyl-CoA dehydratase: Hacd1 (111705648), Hacd2 (111707972).
  (2E)-Octadecenoyl-CoA => Stearoyl-CoA. (2E)-Octadecenoyl-CoA + NADPH + H+ <=> Stearoyl-CoA + NADP+ (R07761, EC 1.3.1.93). Catalysed by very-long-chain enoyl-CoA reductase: 111708945, 111718244, 111718258.
  Malonate => Malonyl-CoA. ATP + Malonate + CoA <=> AMP + Diphosphate + Malonyl-CoA (R12300, EC 6.2.1.76, 6.2.1.-). Catalysed by malonyl-CoA/methylmalonyl-CoA synthetase: 111708016, 111708064.

Other genes on the map
  111710340: elongation of very long chain fatty acids protein AAEL008004 [K10247; EC 2.3.1.199]
  111710419: elongation of very long chain fatty acids protein AAEL008004 isoform X1 [K10249; EC 2.3.1.199]
  111716831: elongation of very long chain fatty acids protein 4 [K10249; EC 2.3.1.199]
  111695059: elongation of very long chain fatty acids protein AAEL008004 [K10250; EC 2.3.1.199]
  111711488: estradiol 17-beta-dehydrogenase 8 [K13370; EC 1.1.1.62, 1.1.1.239]

Name of this pathway: Fatty acid metabolism - Eurytemora carolleeae
KEGG pathway eaf01212
Class: Pathway map

Modules complete in this genome
  beta-Oxidation, acyl-CoA synthesis (M00086)
  Fatty acid elongation in endoplasmic reticulum (M00415)
  Fatty acid elongation in mitochondria (M00085)
  beta-Oxidation (M00087)
  beta-Oxidation, peroxisome, VLCFA (M00861)
